Valine, leucine and isoleucine degradation in Pseudomonas putida (strain GB-1)
Subsystem of Path2Models BMID000000140423, a genome-scale metabolic model of Pseudomonas putida (strain GB-1). It holds 35 reactions and 50 genes.
The model assigns no subsystems; reactions are grouped by the KEGG pathway of their KEGG reaction, so a group may be only a fragment of its pathway. Arrows are two-way because the pipeline did not curate directions.

1. succinyl-CoA:acetoacetate CoA-transferase (MNXR3946_i), EC 2.8.3.5
   acetoacetate + succinyl-CoA(5-) <-> acetoacetyl-CoA(4-) + succinate(2-)  (intracellular)
   Genes: PputGB1_2734 or PputGB1_2735
   KEGG R00410

2. Acetyl-CoA:acetyl-CoA C-acetyltransferase (MNXR341_i), EC 2.3.1.16, 2.3.1.9
   CoA + acetoacetyl-CoA(4-) <-> 2 acetyl-CoA(4-)  (intracellular)
   Genes: PputGB1_0627 or PputGB1_1841 or PputGB1_2149 or PputGB1_4629
   KEGG R00238

3. (S)-3-hydroxy-3-methylglutaryl-CoA acetoacetate-lyase (acetyl-CoA-forming) (MNXR2984_i), EC 4.1.3.4
   acetoacetate + acetyl-CoA(4-) <-> (3S)-3-hydroxy-3-methylglutaryl-CoA(5-)  (intracellular)
   Genes: PputGB1_2384 or MetaCyc_GIXB_2444_MONOMER
   KEGG R01360

4. (S)-3-Hydroxy-3-methylglutaryl-CoA hydro-lyase (trans-3-methylglutaconyl-CoA-forming) (MNXR31881_i), EC 4.2.1.18
   H2O + 3-methylglutaconyl-CoA <-> (3S)-3-hydroxy-3-methylglutaryl-CoA(5-)  (intracellular)
   Genes: PputGB1_3664
   KEGG R02085

5. acetyl-CoA:propanoyl-CoA 2-C-acetyltransferase (MNXR342_i), EC 2.3.1.16, 2.3.1.9
   CoA + 2-methylacetoacetyl-CoA(4-) <-> acetyl-CoA(4-) + propionyl-CoA(4-)  (intracellular)
   Genes: PputGB1_1677 or PputGB1_2616
   KEGG R00927

6. (S)-Methylmalonate semialdehyde:NAD+ oxidoreductase (CoA-propanoylating) (MNXR3609_i), EC 1.2.1.27
   CoA + NAD(+) + (S)-methylmalonate semialdehyde <-> NADH(2-) + CO(2) + propionyl-CoA(4-)  (intracellular)
   Genes: PputGB1_0642 or PputGB1_4665
   KEGG R00935

7. R07603 (MNXR60447_i), EC 1.2.4.4
   2 H(+) + (S)-3-methyl-2-oxovalerate + Thiamine diphosphate <-> CO(2) + 2-Methyl-1-hydroxybutyl-TPP  (intracellular)
   Genes: PputGB1_3962 or PputGB1_3963 or PputGB1_3758 or PputGB1_3964 or PputGB1_3965 or PputGB1_5416
   KEGG R07603

8. R07604 (MNXR60448_i), EC 1.2.4.4
   H(+) + [Dihydrolipoyllysine-residue (2-methylpropanoyl)transferase] S-(2-methylbutanoyl)dihydrolipoyllysine + Thiamine diphosphate <-> 2-Methyl-1-hydroxybutyl-TPP + Enzyme N6-(lipoyl)lysine  (intracellular)
   Genes: PputGB1_3962 or PputGB1_3963 or PputGB1_3758 or PputGB1_3964 or PputGB1_3965 or PputGB1_5416
   KEGG R07604

9. enzyme N6-(dihydrolipoyl)lysine:NAD+ oxidoreductase (MNXR60456_i), EC 1.8.1.4
   H(+) + NADH(2-) + Enzyme N6-(lipoyl)lysine <-> dihydrolipoylprotein + NAD(+)  (intracellular)
   Genes: PputGB1_3758 or PputGB1_3965 or PputGB1_5416 or PputGB1_3759 or PputGB1_3760 or PputGB1_3962 or PputGB1_3963 or PputGB1_3964 or PputGB1_0366 or PputGB1_0367 or PputGB1_0598 or PputGB1_0599 or PputGB1_0600
   KEGG R07618

10. (S)-2-methylbutanoyl-CoA:enzyme N6-(dihydrolipoyl)lysine S-(2-methylbutanoyl)transferase (MNXR59455_i), EC 2.3.1.168
   dihydrolipoylprotein + 2-methylbutanoyl-CoA <-> CoA + [Dihydrolipoyllysine-residue (2-methylpropanoyl)transferase] S-(2-methylbutanoyl)dihydrolipoyllysine  (intracellular)
   Genes: PputGB1_3964 or PputGB1_3758 or PputGB1_3962 or PputGB1_3963 or PputGB1_3965 or PputGB1_5416
   KEGG R03174

11. 2-methylpropanoyl-CoA:enzyme N6-(dihydrolipoyl)lysine S-(2-methylpropanoyl)transferase (MNXR15106_i), EC 2.3.1.168
   dihydrolipoylprotein + isobutyryl-CoA <-> CoA + [Dihydrolipoyllysine-residue (2-methylpropanoyl)transferase] S-(2-methylpropanoyl)dihydrolipoyllysine  (intracellular)
   Genes: PputGB1_3964
   KEGG R02662

12. R07600 (MNXR60444_i), EC 1.2.4.4
   H(+) + [Dihydrolipoyllysine-residue (2-methylpropanoyl)transferase] S-(2-methylpropanoyl)dihydrolipoyllysine + Thiamine diphosphate <-> 2-Methyl-1-hydroxypropyl-TPP + Enzyme N6-(lipoyl)lysine  (intracellular)
   Genes: PputGB1_3962 or PputGB1_3963
   KEGG R07600

13. R07599 (MNXR60443_i), EC 1.2.4.4
   2 H(+) + 3-methyl-2-oxobutanoate + Thiamine diphosphate <-> CO(2) + 2-Methyl-1-hydroxypropyl-TPP  (intracellular)
   Genes: PputGB1_3962 or PputGB1_3963
   KEGG R07599

14. R07601 (MNXR60445_i), EC 1.2.4.4
   2 H(+) + 4-methyl-2-oxopentanoate + Thiamine diphosphate <-> CO(2) + 3-Methyl-1-hydroxybutyl-TPP  (intracellular)
   Genes: PputGB1_3962 or PputGB1_3963
   KEGG R07601

15. R07602 (MNXR60446_i), EC 1.2.4.4
   H(+) + [Dihydrolipoyllysine-residue (2-methylpropanoyl)transferase] S-(3-methylbutanoyl)dihydrolipoyllysine + Thiamine diphosphate <-> 3-Methyl-1-hydroxybutyl-TPP + Enzyme N6-(lipoyl)lysine  (intracellular)
   Genes: PputGB1_3962 or PputGB1_3963
   KEGG R07602

16. 3-methylbutanoyl-CoA:enzyme N6-(dihydrolipoyl)lysine S-(3-methylbutanoyl)transferase (MNXR15557_i), EC 2.3.1.168
   dihydrolipoylprotein + isovaleryl-CoA <-> CoA + [Dihydrolipoyllysine-residue (2-methylpropanoyl)transferase] S-(3-methylbutanoyl)dihydrolipoyllysine  (intracellular)
   Genes: PputGB1_3964
   KEGG R04097

17. (3R)-beta-leucine:NAD+ oxidoreductase(deaminating) (MNXR15507_i), EC 1.4.1.9
   H2O + (3R)-beta-leucine zwitterion + NAD(+) <-> H(+) + NADH(2-) + NH4(+) + 3-oxo-4-methylpentanoate  (intracellular)
   Genes: PputGB1_4601
   KEGG R03960

18. L-leucine:NAD+ oxidoreductase (deaminating) (MNXR5732_i), EC 1.4.1.9
   H(+) + NADH(2-) + NH4(+) + 4-methyl-2-oxopentanoate <-> L-leucine zwitterion + H2O + NAD(+)  (intracellular)
   Genes: PputGB1_4601 or PputGB1_2417
   KEGG R01088

19. L-Leucine:2-oxoglutarate aminotransferase (MNXR31792_i), EC 2.6.1.42, 2.6.1.6, 2.6.1.67
   4-methyl-2-oxopentanoate + L-glutamate <-> L-leucine zwitterion + 2-oxoglutarate  (intracellular)
   Genes: PputGB1_2417 or PputGB1_4601 or MetaCyc_GIXB_2477_MONOMER
   KEGG R01090

20. L-Valine:2-oxoglutarate aminotransferase (MNXR32586_i), EC 2.6.1.42, 2.6.1.6
   3-methyl-2-oxobutanoate + L-glutamate <-> L-valine zwitterion + 2-oxoglutarate  (intracellular)
   Genes: PputGB1_2417 or PputGB1_1447 or PputGB1_4601 or MetaCyc_GIXB_2477_MONOMER
   KEGG R01214

21. L-Isoleucine:2-oxoglutarate aminotransferase (MNXR31743_i), EC 2.6.1.42, 2.6.1.67
   2-oxoglutarate + L-isoleucine zwitterion <-> (S)-3-methyl-2-oxovalerate + L-glutamate  (intracellular)
   Genes: PputGB1_2417 or PputGB1_4601 or MetaCyc_GIXB_2477_MONOMER
   KEGG R02199

22. L-Isoleucine:oxygen oxidoreductase (deaminating) (MNXR5949_i), EC 1.4.3.2
   H2O + L-isoleucine zwitterion + dioxygen <-> NH4(+) + hydrogen peroxide + (S)-3-methyl-2-oxovalerate  (intracellular)
   Genes: PputGB1_2417
   KEGG R02197

23. L-Valine:NAD+ oxidoreductase(deaminating) (MNXR14818_i), EC 1.4.1.23, 1.4.1.9
   H(+) + NADH(2-) + NH4(+) + 3-methyl-2-oxobutanoate <-> L-valine zwitterion + H2O + NAD(+)  (intracellular)
   Genes: PputGB1_4601 or PputGB1_1447 or PputGB1_2417
   KEGG R01434

24. 3-Hydroxy-2-methylpropanoate:NAD+ oxidoreductase (MNXR2960_i), EC 1.1.1.31, 1.1.1.35
   3-hydroxy-2-isobutyrate + NAD(+) <-> H(+) + NADH(2-) + (S)-methylmalonate semialdehyde  (intracellular)
   Genes: PputGB1_1676 or PputGB1_4274 or PputGB1_4664 or MetaCyc_GIXB_4351_MONOMER or MetaCyc_GIXB_4742_MONOMER
   KEGG R05066

25. (S)-Methylmalonate semialdehyde:NAD+ oxidoreductase (MNXR15472_i), EC 1.2.1.3
   H2O + NAD(+) + (S)-methylmalonate semialdehyde <-> 2 H(+) + NADH(2-) + methylmalonate(2-)  (intracellular)
   Genes: PputGB1_0590 or PputGB1_2186 or PputGB1_3123 or PputGB1_5310
   KEGG R03869

26. (2S,3S)-3-hydroxy-2-methylbutanoyl-CoA:NAD+ oxidoreductase (MNXR2909_i), EC 1.1.1.178, 1.1.1.35
   H(+) + NADH(2-) + 2-methylacetoacetyl-CoA(4-) <-> (2S,3S)-3-hydroxy-2-methylbutanoyl-CoA(4-) + NAD(+)  (intracellular)
   Genes: PputGB1_1676
   KEGG R04203

27. (2S,3S)-3-Hydroxy-2-methylbutanoyl-CoA hydro-liase (MNXR1873_i), EC 4.2.1.17
   H2O + 2-methylbut-2-enoyl-CoA <-> (2S,3S)-3-hydroxy-2-methylbutanoyl-CoA(4-)  (intracellular)
   Genes: PputGB1_1423 or PputGB1_1676 or PputGB1_1843 or PputGB1_2612 or PputGB1_3629
   KEGG R04204

28. L-Alanine:3-oxopropanoate aminotransferase (MNXR6030_i), EC 2.6.1.18
   L-alanine zwitterion + (S)-methylmalonate semialdehyde <-> (S)-3-aminoisobutyric acid zwitterion + pyruvate  (intracellular)
   Genes: PputGB1_0641
   KEGG R04187

29. L-3-amino-isobutanoate:2-oxoglutarate aminotransferase (MNXR30457_i), EC 2.6.1.22
   2-oxoglutarate + (S)-3-aminoisobutyric acid zwitterion <-> L-glutamate + (S)-methylmalonate semialdehyde  (intracellular)
   Genes: MetaCyc_GIXB_247_MONOMER
   KEGG R04188

30. 3-Methylcrotonoyl-CoA:carbon-dioxide ligase (ADP-forming) (MNXR35990_i), EC 6.4.1.4
   H(+) + ADP + phosphate + 3-methylglutaconyl-CoA <-> ATP + 3-methylbut-2-enoyl-CoA + bicarbonate  (intracellular)
   Genes: PputGB1_3663 or PputGB1_3665
   KEGG R04138

31. 3-Hydroxyisopentyl-CoA hydro-lyase (MNXR5605_i), EC 4.2.1.17
   H2O + 3-methylbut-2-enoyl-CoA <-> 3-hydroxyisovaleryl-CoA  (intracellular)
   Genes: PputGB1_1423 or PputGB1_1676 or PputGB1_1843 or PputGB1_2612 or PputGB1_3629
   KEGG R04137

32. 3-methylbutanoyl-CoA:(acceptor) 2,3-oxidoreductase (MNXR54968_i), EC 1.3.8.4, 1.3.8.7, 1.3.99.10, 1.3.99.3
   H(+) + isovaleryl-CoA + FAD <-> H(+) + FADH2 + 3-methylbut-2-enoyl-CoA  (intracellular)
   Genes: PputGB1_3662 or PputGB1_2082
   KEGG R04095

33. (S)-3-Hydroxyisobutyryl-CoA hydro-lyase (MNXR32870_i), EC 4.2.1.17
   H2O + methacrylyl-CoA <-> (S)-3-hydroxyisobutyryl-CoA  (intracellular)
   Genes: PputGB1_1423 or PputGB1_1676 or PputGB1_1843 or PputGB1_2612 or PputGB1_3629
   KEGG R04224

34. 2-methylpropanoyl-CoA:(acceptor) 2,3-oxidoreductase (MNXR59384_i), EC 1.3.8.1, 1.3.8.7, 1.3.99.-, 1.3.99.12
   AH2 + methacrylyl-CoA <-> isobutyryl-CoA + an oxidized electron acceptor  (intracellular)
   Genes: PputGB1_2082 or PputGB1_4997
   KEGG R02661

35. (S)-2-methylbutanoyl-CoA:acceptor 2,3-oxidoreductase (MNXR57763_i), EC 1.3.8.1, 1.3.8.7, 1.3.99.12, 1.3.99.2, 1.3.99.3
   AH2 + 2-methylbut-2-enoyl-CoA <-> 2-methylbutanoyl-CoA + an oxidized electron acceptor  (intracellular)
   Genes: PputGB1_2082 or PputGB1_4997
   KEGG R03172